Heme synthesis in Staphylococcus epidermidis VCU129
Subsystem of AGORA2 Staphylococcus epidermidis VCU129, a genome-scale metabolic model of Staphylococcus epidermidis VCU129, version 2.01. It holds 10 reactions and 10 genes.

1. glutamate-1-semialdehyde aminotransferase (G1SAT), EC 5.4.3.8
   L-Glutamate 1-semialdehyde <-> 5-Amino-4-oxopentanoate  (cytosol)
   Genes: SEVCU129_RS00710 or SEVCU129_RS03325
   MetaNetX MNXR2422

2. Porphobilinogen Synthase (PPBNGS), EC 4.2.1.24
   2 5-Amino-4-oxopentanoate -> 2 Water + proton + Porphobilinogen  (cytosol)
   Genes: SEVCU129_RS00705
   Rhea 24067; KEGG R00036; MetaNetX MNXR103095

3. Hydroxymethylbilane Synthase (HMBS), EC 2.5.1.61, 4.3.1.8
   Water + 4 Porphobilinogen -> Hydroxymethylbilane + 4 Ammonium  (cytosol)
   Genes: SEVCU129_RS00695
   Rhea 13188; KEGG R00084; MetaNetX MNXR100658

4. Uroporphyrinogen-Iii Synthase (UPP3S), EC 4.2.1.75
   Hydroxymethylbilane -> Water + Uroporphyrinogen III  (cytosol)
   Genes: SEVCU129_RS00700
   KEGG R03165; MetaNetX MNXR105139

5. Uroporphyrinogen Decarboxylase (Uroporphyrinogen Iii) (UPPDC1), EC 4.1.1.37
   4 proton + Uroporphyrinogen III -> 4 Carbon dioxide + Coproporphyrinogen III  (cytosol)
   Genes: SEVCU129_RS00090
   KEGG R03197; MetaNetX MNXR105140

6. Coproporphyrinogen Oxidase (O2 Required) (CPPPGO), EC 1.3.3.3
   Coproporphyrinogen III + 2 proton + O2 -> 2 Carbon dioxide + 2 Water + Protoporphyrinogen IX  (cytosol)
   Genes: SEVCU129_RS09430
   Rhea 18260; KEGG R03220; MetaNetX MNXR96880

7. protoporphyrin hydrolase (PPPH), EC 1.3.3.4
   3 O2 + 2 Protoporphyrinogen IX -> 6 Water + 2 Protoporphyrin  (cytosol)
   Genes: SEVCU129_RS00100
   MetaNetX MNXR69777

8. Ferrochelatase, Cytosol (FCLTc)
   Fe2+ + Protoporphyrin -> 2 proton + Protoheme  (cytosol)
   Genes: SEVCU129_RS00095
   MetaNetX MNXR70157

9. Heme O synthase (HEMEOS), EC 2.5.1.-
   Farnesyl diphosphate + Water + Protoheme -> Heme O + Diphosphate  (cytosol)
   Genes: SEVCU129_RS02570
   MetaNetX MNXR83103

10. uroporphyrinogen decarboxylase (uroporphyrinogen I) (UPPDC2b), EC 4.1.1.37
   UroporphyrinogenI + 4 proton -> 4 Carbon dioxide + Coproporphyrinogen I  (cytosol)
   Genes: SEVCU129_RS00090
   MetaNetX MNXR5289

Genes: SEVCU129_RS09430, SEVCU129_RS00095, SEVCU129_RS00710, SEVCU129_RS03325, SEVCU129_RS02570, SEVCU129_RS00695, SEVCU129_RS00705, SEVCU129_RS00100, SEVCU129_RS00700, SEVCU129_RS00090